One subsystem of model_delbrueckii_curado (saranicolesousa/S4WC), a genome-scale metabolic model of an organism or community that the file does not name: 429 reactions and 6 genes (part 2 of 2).
The model file names no subsystems; reactions are grouped by the subsystem or pathway that their identifiers have in BiGG, VMH, KEGG or MetaCyc, so a group may be only a fragment of its pathway.

219. thiamine(1+) export
   thiamine(1+) [extracellular] <=> thiamine(1+) [cytosol]

220. alpha.alpha-trehalose export
   H+ [extracellular] + alpha,alpha-trehalose [extracellular] <=> H+ [cytosol] + alpha,alpha-trehalose [cytosol]

221. alpha.alpha-trehalose export
   alpha,alpha-trehalose [extracellular] <=> alpha,alpha-trehalose [cytosol]

222. tre x t
   H+ [peroxisome] + alpha,alpha-trehalose [peroxisome] <=> H+ [cytosol] + alpha,alpha-trehalose [cytosol]

223. tre x t
   alpha,alpha-trehalose [peroxisome] <=> alpha,alpha-trehalose [cytosol]

224. tre m t
   H+ [mitochondrion] + alpha,alpha-trehalose [mitochondrion] <=> H+ [cytosol] + alpha,alpha-trehalose [cytosol]

225. tre m t
   alpha,alpha-trehalose [mitochondrion] <=> alpha,alpha-trehalose [cytosol]

226. tre r t
   H+ [endoplasmic reticulum] + alpha,alpha-trehalose [endoplasmic reticulum] <=> H+ [cytosol] + alpha,alpha-trehalose [cytosol]

227. tre r t
   alpha,alpha-trehalose [endoplasmic reticulum] <=> alpha,alpha-trehalose [cytosol]

228. urea export
   Urea [extracellular] <=> Urea [cytosol]

229. UTP(4-) transport
   2 H+ [cytosol] + UMP(2-) [mitochondrion] + UTP(4-) [cytosol] <=> 2 H+ [mitochondrion] + UMP(2-) [cytosol] + UTP(4-) [mitochondrion]

230. UMP(2-) export
   H+ [extracellular] + UMP(2-) [extracellular] <=> H+ [cytosol] + UMP(2-) [cytosol]

231. L-valine zwitterion export
   L-valine zwitterion [extracellular] <=> L-valine zwitterion [cytosol]

232. L-valine zwitterion transport
   L-valine zwitterion [cytosol] <=> L-valine zwitterion [mitochondrion]

233. zymosterol transport
   zymosterol [lipid particle] <=> zymosterol [cytosol]

234. zymosterol transport
   zymosterol [endoplasmic reticulum] <=> zymosterol [cytosol]

235. zymosterol export
   zymosterol [extracellular] <=> zymosterol [cytosol]

236. 2-Deoxy-D-ribose 5-phosphate export
   2-deoxy-D-ribose 5-phosphate [cytosol] => 2-deoxy-D-ribose 5-phosphate [extracellular]

237. (R)-mevalonate export
   (R)-mevalonate [cytosol] => (R)-mevalonate [extracellular]

238. 2-phosphonato-D-glycerate(3-) export
   2-phosphonato-D-glycerate(3-) [cytosol] => 2-phosphonato-D-glycerate(3-) [extracellular]

239. O-phosphonato-L-serine export
   O-phosphonato-L-serine [cytosol] => O-phosphonato-L-serine [extracellular]

240. 6-phosphonatooxy-D-gluconate export
   6-phosphonatooxy-D-gluconate [cytosol] => 6-phosphonatooxy-D-gluconate [extracellular]

241. carbamoyl phosphate(2-) export
   carbamoyl phosphate(2-) [cytosol] => carbamoyl phosphate(2-) [extracellular]

242. choline phosphate(1-) export
   choline phosphate(1-) [cytosol] => choline phosphate(1-) [extracellular]

243. alpha-D-glucose 1-phosphate(2-) export
   alpha-D-glucose 1-phosphate(2-) [cytosol] => alpha-D-glucose 1-phosphate(2-) [extracellular]

244. alpha-D-glucose 6-phosphate(2-) export
   alpha-D-glucose 6-phosphate(2-) [cytosol] => alpha-D-glucose 6-phosphate(2-) [extracellular]

245. alpha-D-mannose 1-phosphate(2-) export
   alpha-D-mannose 1-phosphate(2-) [cytosol] => alpha-D-mannose 1-phosphate(2-) [extracellular]

246. alpha-D-mannose 6-phosphate(2-) export
   alpha-D-mannose 6-phosphate(2-) [cytosol] => alpha-D-mannose 6-phosphate(2-) [extracellular]

247. diphosphate(3-) transport
   diphosphate(3-) [peroxisome] <=> diphosphate(3-) [cytosol]

248. diphosphate(3-) export
   diphosphate(3-) [cytosol] => diphosphate(3-) [extracellular]

249. hexadecanal export
   hexadecanal [cytosol] => hexadecanal [extracellular]

250. 14-demethyllanosterol transport
   14-demethyllanosterol [endoplasmic reticulum] <=> 14-demethyllanosterol [cytosol]

251. 14-demethyllanosterol export_1_0_0_1_1
   14-demethyllanosterol [cytosol] => 14-demethyllanosterol [extracellular]

252. N-acetyl-L-glutamate(2-) transport
   N-acetyl-L-glutamate(2-) [mitochondrion] => N-acetyl-L-glutamate(2-) [cytosol]

253. N-acetyl-L-glutamate(2-) export
   N-acetyl-L-glutamate(2-) [cytosol] => N-acetyl-L-glutamate(2-) [extracellular]

254. cholesterol ester transport
   cholesterol ester [lipid particle] <=> cholesterol ester [cytosol]

255. Cholesterol ester export
   cholesterol ester [cytosol] <=> cholesterol ester [extracellular]

256. cholesterol transport
   cholesterol [lipid particle] <=> cholesterol [cytosol]

257. Cholesterol export
   cholesterol [cytosol] <=> cholesterol [extracellular]

258. Cholesterol transport_1_1_0_1_1
   cholesterol [cytosol] <=> cholesterol [endoplasmic reticulum]

259. thymd x t
   H+ [peroxisome] + thymidine [peroxisome] <=> H+ [cytosol] + thymidine [cytosol]

260. thymd x t
   thymidine [peroxisome] <=> thymidine [cytosol]

261. thymd m t
   H+ [mitochondrion] + thymidine [mitochondrion] <=> H+ [cytosol] + thymidine [cytosol]

262. thymd m t
   thymidine [mitochondrion] <=> thymidine [cytosol]

263. thymd r t
   H+ [endoplasmic reticulum] + thymidine [endoplasmic reticulum] <=> H+ [cytosol] + thymidine [cytosol]

264. thymd r t
   thymidine [endoplasmic reticulum] <=> thymidine [cytosol]

265. Thymidine export_0_1_1_0_0
   H+ [extracellular] + thymidine [extracellular] <=> H+ [cytosol] + thymidine [cytosol]

266. behenate export
   behenate [cytosol] <=> behenate [extracellular]

267. arachidate export
   arachidate [cytosol] <=> arachidate [extracellular]

268. hexadecanoate export
   palmitate [cytosol] <=> palmitate [extracellular]

269. myristoleate export
   (9Z)-myristoleate [cytosol] <=> (9Z)-myristoleate [extracellular]

270. tetradecanoate export
   tetradecanoate [cytosol] <=> tetradecanoate [extracellular]

271. heptadecanoate export
   heptadecanoate [cytosol] <=> heptadecanoate [extracellular]

272. (10E)-heptadecenoate export
   (10E)-heptadecenoate [cytosol] <=> (10E)-heptadecenoate [extracellular]

273. (10Z)-heptadecenoate export
   (10Z)-heptadecenoate [cytosol] <=> (10Z)-heptadecenoate [extracellular]

274. cerotate export
   cerotate [cytosol] <=> cerotate [extracellular]

275. Lycopene export
   lycopene [cytosol] <=> lycopene [extracellular]

276. folate export
   folate(2-) [cytosol] <=> folate(2-) [extracellular]

277. 2.5-furandimethanol export
   2,5-furandimethanol [cytosol] <=> 2,5-furandimethanol [extracellular]

278. D-aspartate zwitterion export
   D-aspartate zwitterion [extracellular] + H+ [extracellular] <=> D-aspartate zwitterion [cytosol] + H+ [cytosol]

279. D-aspartate(1-) transport
   D-aspartate zwitterion [cytosol] <=> D-aspartate zwitterion [peroxisome]

280. acyl-CoA transport to peroxisome
   icosanoyl-CoA(4-) [cytosol] + ATP(4-) [cytosol] + 2 H2O [cytosol] => arachidate [peroxisome] + ADP(3-) [cytosol] + coenzyme A(4-) [peroxisome] + phosphate [cytosol] + 2 H+ [cytosol]

281. acyl-CoA transport to peroxisome
   behenoyl-CoA(4-) [cytosol] + ATP(4-) [cytosol] + 2 H2O [cytosol] => behenate [peroxisome] + ADP(3-) [cytosol] + coenzyme A(4-) [peroxisome] + phosphate [cytosol] + 2 H+ [cytosol]

282. acyl-CoA transport to peroxisome
   hexacosanoyl-CoA [cytosol] + ATP(4-) [cytosol] + 2 H2O [cytosol] => cerotate [peroxisome] + ADP(3-) [cytosol] + coenzyme A(4-) [peroxisome] + phosphate [cytosol] + 2 H+ [cytosol]

283. acyl-CoA transport to peroxisome
   (9Z)-tetradecenoyl-CoA [cytosol] + ATP(4-) [cytosol] + 2 H2O [cytosol] => (9Z)-myristoleate [peroxisome] + ADP(3-) [cytosol] + coenzyme A(4-) [peroxisome] + phosphate [cytosol] + 2 H+ [cytosol]

284. acyl-CoA transport to peroxisome
   (10E)-heptadecenoyl-CoA [cytosol] + ATP(4-) [cytosol] + 2 H2O [cytosol] => (10E)-heptadecenoate [peroxisome] + ADP(3-) [cytosol] + coenzyme A(4-) [peroxisome] + phosphate [cytosol] + 2 H+ [cytosol]

285. acyl-CoA transport to peroxisome
   (10Z)-heptadecenoyl-CoA [cytosol] + ATP(4-) [cytosol] + 2 H2O [cytosol] => (10Z)-heptadecenoate [peroxisome] + ADP(3-) [cytosol] + coenzyme A(4-) [peroxisome] + phosphate [cytosol] + 2 H+ [cytosol]

286. acyl-CoA transport to peroxisome
   heptadecanoyl-CoA [cytosol] + ATP(4-) [cytosol] + 2 H2O [cytosol] => heptadecanoate [peroxisome] + ADP(3-) [cytosol] + coenzyme A(4-) [peroxisome] + phosphate [cytosol] + 2 H+ [cytosol]

287. salicyl alcohol export
   salicyl alcohol [extracellular] <=> salicyl alcohol [cytosol]

288. 3-methylthiopropanal export
   3-methylthiopropanal [cytosol] <=> 3-methylthiopropanal [extracellular]

289. 4-ammoniobutanal export
   4-ammoniobutanal [cytosol] <=> 4-ammoniobutanal [extracellular]

290. 4-ammoniobutanal transport
   4-ammoniobutanal [cytosol] <=> 4-ammoniobutanal [mitochondrion]

291. 4-aminobenzoate export_1_1_1_0_0
   4-aminobenzoate [cytosol] <=> 4-aminobenzoate [extracellular]

292. 8-amino-7-oxononanoic acid zwitterion export
   8-amino-7-oxononanoic acid zwitterion [extracellular] + H+ [extracellular] <=> 8-amino-7-oxononanoic acid zwitterion [cytosol] + H+ [cytosol]

293. D-arabinitol export
   D-arabinitol [extracellular] <=> D-arabinitol [cytosol]

294. 4-aminobutanoate export_1_0_0_1_1
   4-aminobutanoate [extracellular] + H+ [extracellular] <=> 4-aminobutanoate [cytosol] + H+ [cytosol]

295. 4-aminobutanoate transport
   4-aminobutanoate [cytosol] <=> 4-aminobutanoate [mitochondrion]

296. Adenine export
   adenine [extracellular] + H+ [extracellular] <=> adenine [cytosol] + H+ [cytosol]

297. Adenosine export
   adenosine [extracellular] + H+ [extracellular] <=> adenosine [cytosol] + H+ [cytosol]

298. D-Galactosyl-(1->3)-1D-myo-inositol export
   alpha-D-galactosyl-(1->3)-1D-myo-inositol [cytosol] <=> alpha-D-galactosyl-(1->3)-1D-myo-inositol [extracellular]

299. agmatinium(2 +) export
   agmatinium(2+) [cytosol] <=> agmatinium(2+) [extracellular]

300. 2-oxoglutarate(2-) export
   2-oxoglutarate [extracellular] + H+ [extracellular] <=> 2-oxoglutarate [cytosol] + H+ [cytosol]

301. 2-oxoglutarate(2-) transport
   2-oxoglutarate [cytosol] <=> 2-oxoglutarate [peroxisome]

302. urea-1-carboxylate export
   urea-1-carboxylate [extracellular] <=> urea-1-carboxylate [cytosol]

303. allantoin export
   allantoin [cytosol] <=> allantoin [extracellular]

304. S-adenosyl-L-methionine zwitterion export
   S-adenosyl-L-methionine zwitterion [extracellular] + H+ [extracellular] <=> S-adenosyl-L-methionine zwitterion [cytosol] + H+ [cytosol]

305. S-adenosyl-L-methionine zwitterion transport
   S-adenosyl-L-methionine zwitterion [cytosol] <=> S-adenosyl-L-methionine zwitterion [mitochondrion]

306. arbutin export
   arbutin [extracellular] <=> arbutin [cytosol]

307. L-argininium(1+) export
   L-argininium [extracellular] + H+ [extracellular] <=> L-argininium [cytosol] + H+ [cytosol]

308. L-asparagine zwitterion export
   L-asparagine zwitterion [extracellular] + H+ [extracellular] <=> L-asparagine zwitterion [cytosol] + H+ [cytosol]

309. L-aspartate(1-) export_1_0_0_1_1
   L-aspartate [extracellular] + 2 H+ [extracellular] <=> L-aspartate [cytosol] + 2 H+ [cytosol]

310. L-glutamate(1-) transport
   L-aspartate [mitochondrion] + L-glutamate [cytosol] <=> L-aspartate [cytosol] + L-glutamate [mitochondrion]

311. L-glutamate(1-) transport
   L-aspartate [cytosol] + L-glutamate [peroxisome] <=> L-aspartate [peroxisome] + L-glutamate [cytosol]

312. L-glutamate(1-) transport
   L-glutamate [cytosol] <=> L-glutamate [mitochondrion]

313. L-glutamate(1-) export
   L-glutamate [extracellular] + 2 H+ [extracellular] <=> L-glutamate [cytosol] + 2 H+ [cytosol]

314. beta-alanine zwitterion export_1_0_1_1_1
   beta-alanine zwitterion [extracellular] + H+ [extracellular] <=> beta-alanine zwitterion [cytosol] + H+ [cytosol]

315. Galactosylglycerol export
   3-beta-D-galactosyl-sn-glycerol [cytosol] <=> 3-beta-D-galactosyl-sn-glycerol [extracellular]

316. biotin export
   biotinate [extracellular] + H+ [extracellular] <=> biotinate [cytosol] + H+ [cytosol]

317. biotin transport
   biotinate [cytosol] <=> biotinate [mitochondrion]

318. chitin export_1_1_1_1_0
   Chitin monomer [extracellular] <=> Chitin monomer [cytosol]

319. choline export
   choline [extracellular] <=> choline [cytosol]

320. cytosine export
   cytosine [extracellular] + H+ [extracellular] <=> cytosine [cytosol] + H+ [cytosol]

321. L-cysteine zwitterion export_1_0_0_1_1
   L-cysteine zwitterion [extracellular] + H+ [extracellular] <=> L-cysteine zwitterion [cytosol] + H+ [cytosol]

322. Cytidine export
   cytidine [extracellular] + H+ [extracellular] <=> cytidine [cytosol] + H+ [cytosol]

323. 2'-deoxyadenosine export
   2'-deoxyadenosine [extracellular] + H+ [extracellular] <=> 2'-deoxyadenosine [cytosol] + H+ [cytosol]

324. D-alanine zwitterion export
   D-alanine zwitterion [extracellular] + H+ [extracellular] <=> D-alanine zwitterion [cytosol] + H+ [cytosol]

325. D-alanine zwitterion transport
   D-alanine zwitterion [cytosol] <=> D-alanine zwitterion [peroxisome]

326. 7.8-diaminononanoate cation export
   7,8-diaminononanoate cation [extracellular] + H+ [extracellular] <=> 7,8-diaminononanoate cation [cytosol] + H+ [cytosol]

327. 2'-deoxycytidine export
   2'-deoxycytidine [extracellular] + H+ [extracellular] <=> 2'-deoxycytidine [cytosol] + H+ [cytosol]

328. 2'-deoxyguanosine export
   2'-deoxyguanosine [extracellular] + H+ [extracellular] <=> 2'-deoxyguanosine [cytosol] + H+ [cytosol]

329. 2'-deoxyinosine export
   2'-deoxyinosine [extracellular] + H+ [extracellular] <=> 2'-deoxyinosine [cytosol] + H+ [cytosol]

330. (R)-lactate export
   H+ [extracellular] + (R)-lactate [extracellular] <=> H+ [cytosol] + (R)-lactate [cytosol]

331. (R)-lactate transport
   H+ [cytosol] + (R)-lactate [cytosol] <=> H+ [mitochondrion] + (R)-lactate [mitochondrion]

332. N-dimethylethanolamine export
   N,N-dimethylethanolamine [extracellular] <=> N,N-dimethylethanolamine [cytosol]

333. dTTP(4-) export
   dTTP(4-) [extracellular] <=> dTTP(4-) [cytosol]

334. Epimelibiose export
   epimelibiose [cytosol] <=> epimelibiose [extracellular]

335. hexanoyl-[acp] transport
   hexanoyl-[acp] [mitochondrion] => hexanoyl-[acp] [cytosol]

336. D-galactopyranose export
   D-galactopyranose [extracellular] <=> D-galactopyranose [cytosol]

337. D-glucosamine(1+) export
   D-glucosamine(1+) [extracellular] <=> D-glucosamine(1+) [cytosol]

338. D-gluconate export
   D-gluconate [cytosol] + H+ [cytosol] <=> D-gluconate [extracellular] + H+ [extracellular]

339. L-glutamine zwitterion export
   L-glutamine zwitterion [extracellular] + H+ [extracellular] <=> L-glutamine zwitterion [cytosol] + H+ [cytosol]

340. glycine zwitterion export_1_1_0_1_1
   glycine zwitterion [extracellular] + H+ [extracellular] <=> glycine zwitterion [cytosol] + H+ [cytosol]

341. glycine zwitterion transport
   glycine zwitterion [cytosol] <=> glycine zwitterion [mitochondrion]

342. Guanosine export
   guanosine [extracellular] + H+ [extracellular] <=> guanosine [cytosol] + H+ [cytosol]

343. Guanine export
   guanine [extracellular] + H+ [extracellular] <=> guanine [cytosol] + H+ [cytosol]

344. L-histidine zwitterion export_1_0_0_1_1
   H+ [extracellular] + L-histidine zwitterion [extracellular] <=> H+ [cytosol] + L-histidine zwitterion [cytosol]

345. 5-hydroxymethylfurfural export
   5-hydroxymethylfurfural [extracellular] <=> 5-hydroxymethylfurfural [cytosol]

346. Hydroquinone export
   H+ [extracellular] + hydroquinone [extracellular] <=> H+ [cytosol] + hydroquinone [cytosol]

347. Indole-3-acetamide export
   indole-3-acetamide [extracellular] <=> Indole-3-acetamide [cytosol]

348. indol-3-ylacetaldehyde export
   indol-3-ylacetaldehyde [cytosol] <=> indol-3-ylacetaldehyde [extracellular]

349. L-iditol export
   L-iditol [extracellular] <=> L-iditol [cytosol]

350. Indole-3-acetate export
   H+ [cytosol] + indole-3-acetate [cytosol] <=> H+ [extracellular] + indole-3-acetate [extracellular]

351. L-leucine zwitterion export
   L-leucine zwitterion [extracellular] + H+ [extracellular] <=> H+ [cytosol] + L-leucine zwitterion [cytosol]

352. L-leucine zwitterion transport
   L-leucine zwitterion [cytosol] <=> L-leucine zwitterion [mitochondrion]

353. L-lysinium(1+) export
   H+ [extracellular] + L-lysinium [extracellular] <=> H+ [cytosol] + L-lysinium [cytosol]

354. Maltotriose export
   maltotriose [extracellular] <=> maltotriose [cytosol]

355. (S)-mandelate export
   (S)-mandelate [extracellular] <=> (S)-mandelate [cytosol]

356. Melibiitol export
   melibiitol [cytosol] <=> melibiitol [extracellular]

357. N-methylethanolamine export
   N-methylethanolamine [extracellular] <=> N-methylethanolamine [cytosol]

358. methionol export
   methionol [cytosol] <=> methionol [extracellular]

359. L-methionine zwitterion export
   H+ [extracellular] + L-methionine zwitterion [extracellular] <=> H+ [cytosol] + L-methionine zwitterion [cytosol]

360. L-methionine zwitterion transport
   L-methionine zwitterion [cytosol] <=> L-methionine zwitterion [mitochondrion]

361. Ammonium transport
   ammonium [cytosol] <=> ammonium [peroxisome]

362. NMN(-) export
   H+ [extracellular] + NMN(-) [extracellular] <=> H+ [cytosol] + NMN(-) [cytosol]

363. oxaloacetate(2-) export
   H+ [cytosol] + oxaloacetate(2-) [cytosol] <=> H+ [extracellular] + oxaloacetate(2-) [extracellular]

364. 5-oxo-L-prolinate export
   5-oxo-L-prolinate [cytosol] <=> 5-oxo-L-prolinate [extracellular]

365. Phenylacetaldehyde export_1_0_0_1_1
   phenylacetaldehyde [cytosol] <=> phenylacetaldehyde [extracellular]

366. 2-phenylacetamide export
   2-phenylacetamide [extracellular] <=> 2-phenylacetamide [cytosol]

367. adenosine 3'.5'-bismonophosphate(4-) export_1_0_0_1_1
   adenosine 3',5'-bismonophosphate(4-) [extracellular] <=> adenosine 3',5'-bismonophosphate(4-) [cytosol]

368. cellobiose transport
   cellobiose [extracellular] <=> cellobiose [cytosol]

369. aminoacetaldehyde transport
   ammonioacetaldehyde [cytosol] <=> ammonioacetaldehyde [extracellular]

370. O-propanoylcarnitine transport
   O-propanoylcarnitine [peroxisome] => O-propanoylcarnitine [cytosol]

371. phosphonatoenolpyruvate export
   H+ [extracellular] + phosphonatoenolpyruvate [extracellular] <=> H+ [cytosol] + phosphonatoenolpyruvate [cytosol]

372. phenylglyoxylate export_1_1_1_0_0
   phenylglyoxylate [extracellular] <=> phenylglyoxylate [cytosol]

373. keto-phenylpyruvate export
   H+ [extracellular] + keto-phenylpyruvate [extracellular] <=> H+ [cytosol] + keto-phenylpyruvate [cytosol]

374. (R)-pantothenate export
   H+ [extracellular] + (R)-pantothenate [extracellular] <=> H+ [cytosol] + (R)-pantothenate [cytosol]

375. L-proline zwitterion export
   L-proline zwitterion [extracellular] + H+ [extracellular] <=> H+ [cytosol] + L-proline zwitterion [cytosol]

376. pyridoxaminium(1+) export
   H+ [extracellular] + pyridoxaminium(1+) [extracellular] <=> H+ [cytosol] + pyridoxaminium(1+) [cytosol]

377. Pyridoxine export
   H+ [extracellular] + pyridoxine [extracellular] <=> H+ [cytosol] + pyridoxine [cytosol]

378. Pyruvate export
   H+ [cytosol] + pyruvate [cytosol] <=> H+ [extracellular] + pyruvate [extracellular]

379. Pyruvate transport
   H+ [cytosol] + pyruvate [cytosol] <=> H+ [peroxisome] + pyruvate [peroxisome]

380. L-homoserine zwitterion export
   H+ [cytosol] + L-homoserine zwitterion [cytosol] <=> H+ [extracellular] + L-homoserine zwitterion [extracellular]

381. riboflavin(1-) export
   H+ [extracellular] + riboflavin(1-) [extracellular] <=> H+ [cytosol] + riboflavin(1-) [cytosol]

382. N-Ribosylnicotinamide export
   N-ribosylnicotinamide [extracellular] <=> N-ribosylnicotinamide [cytosol]

383. rnam r t
   H+ [cytosol] + N-ribosylnicotinamide [cytosol] <=> H+ [endoplasmic reticulum] + N-ribosylnicotinamide [endoplasmic reticulum]

384. rnam r t
   N-ribosylnicotinamide [endoplasmic reticulum] <=> N-ribosylnicotinamide [cytosol]

385. Salicin export
   salicin [extracellular] <=> salicin [cytosol]

386. L-serine zwitterion export
   L-serine zwitterion [extracellular] + H+ [extracellular] <=> H+ [cytosol] + L-serine zwitterion [cytosol]

387. L-serine zwitterion transport
   L-serine zwitterion [cytosol] <=> L-serine zwitterion [mitochondrion]

388. Geranylgeranyl diphosphate export
   geranylgeranyl diphosphate(3-) [cytosol] <=> geranylgeranyl diphosphate(3-) [extracellular]

389. spermine export
   H+ [cytosol] + spermine(4+) [extracellular] <=> H+ [extracellular] + spermine(4+) [cytosol]

390. Sucrose export_1_1_0_1_1
   H+ [extracellular] + sucrose [extracellular] => H+ [cytosol] + sucrose [cytosol]

391. succinicate semialdehyde(1-) export_1_0_0_1_1
   succinicate semialdehyde(1-) [extracellular] <=> succinicate semialdehyde(1-) [cytosol]

392. succinicate semialdehyde(1-) transport_0_0_0_1_1
   succinicate semialdehyde(1-) [cytosol] <=> succinicate semialdehyde(1-) [mitochondrion]

393. L-threonine zwitterion export
   L-threonine zwitterion [extracellular] + H+ [extracellular] <=> H+ [cytosol] + L-threonine zwitterion [cytosol]

394. L-threonine zwitterion transport
   L-threonine zwitterion [cytosol] => L-threonine zwitterion [mitochondrion]

395. L-tryptophan zwitterion export
   H+ [extracellular] + L-tryptophan zwitterion [extracellular] <=> H+ [cytosol] + L-tryptophan zwitterion [cytosol]

396. L-tyrosine zwitterion export
   H+ [extracellular] + L-tyrosine zwitterion [extracellular] <=> H+ [cytosol] + L-tyrosine zwitterion [cytosol]

397. Uridine export_1_0_0_1_1
   H+ [extracellular] + uridine [extracellular] <=> H+ [cytosol] + uridine [cytosol]

398. vanillate export
   vanillate [extracellular] <=> vanillate [cytosol]

399. vanillate transport
   vanillate [cytosol] <=> vanillate [mitochondrion]

400. 9H-xanthine export_1_1_1_0_0
   H+ [extracellular] + 9H-xanthine [extracellular] <=> H+ [cytosol] + 9H-xanthine [cytosol]

401. D-Xylose export
   D-xylose [extracellular] <=> D-xylose [cytosol]

402. Xylitol export
   xylitol [extracellular] <=> xylitol [cytosol]

403. D-Xylulose export
   D-xylulose [extracellular] <=> D-xylulose [cytosol]

404. alpha-D-glucosamine 6-phosphate export_1_1_1_0_0
   alpha-D-glucosamine 6-phosphate [cytosol] => alpha-D-glucosamine 6-phosphate [extracellular]

405. ad m t
   acetamide [mitochondrion] <=> acetamide [cytosol]

406. acetamide export
   acetamide [cytosol] <=> acetamide [extracellular]

407. phenylacetate export_0_1_1_1_1
   H+ [cytosol] + phenylacetate [cytosol] <=> phenylacetate [extracellular] + H+ [extracellular]

408. thym 0 1 1 0 0
   thymine [cytosol] + H+ [mitochondrion] <=> H+ [cytosol] + thymine [mitochondrion]

409. Glyoxylate export_0_1_1_1_1
   glyoxylate [cytosol] + H+ [cytosol] <=> glyoxylate [extracellular] + H+ [extracellular]

410. butyrate export_0_1_1_1_1
   butyrate [cytosol] + H+ [cytosol] <=> butyrate [extracellular] + H+ [extracellular]

411. Thymine export_0_1_1_0_0
   thymine [cytosol] + H+ [extracellular] <=> H+ [cytosol] + thymine [extracellular]

412. sn-Glycero-3-phosphocholine export_0_0_1_1_1
   sn-glycero-3-phosphocholine [extracellular] <=> sn-glycero-3-phosphocholine [cytosol]

413. Pyridoxal export_0_0_1_1_1
   pyridoxal [extracellular] + H+ [extracellular] <=> H+ [cytosol] + pyridoxal [cytosol]

414. Sucrose export_0_0_1_0_0
   sucrose [extracellular] => sucrose [cytosol]

415. Uracil export_0_0_0_1_1
   Uracil [extracellular] + H+ [extracellular] <=> H+ [cytosol] + uracil [cytosol]

416. veratric acid export_0_0_0_1_1
   veratric acid [cytosol] <=> veratric acid [extracellular]

417. hexanoate export_0_0_0_1_1
   H+ [cytosol] + hexanoate [cytosol] <=> hexanoate [extracellular] + H+ [extracellular]

418. L-phenylalanine zwitterion export_0_0_0_1_1
   H+ [extracellular] + L-phenylalanine zwitterion [extracellular] <=> H+ [cytosol] + L-phenylalanine zwitterion [cytosol]

419. D-Ribulose export_0_0_0_1_1
   D-ribulose [extracellular] <=> D-ribulose [cytosol]

420. Hypoxanthine export_0_0_0_1_1
   hypoxanthine [extracellular] + H+ [extracellular] <=> H+ [cytosol] + hypoxanthine [cytosol]

421. veratryl alcohol export_0_0_0_1_1
   veratryl alcohol [cytosol] <=> veratryl alcohol [extracellular]

422. (R)-mandelate export_0_0_0_1_1
   (R)-mandelate [extracellular] <=> (R)-mandelate [cytosol]

423. (4-Hydroxyphenyl)acetate export_0_0_0_1_1
   (4-hydroxyphenyl)acetate [cytosol] + H+ [cytosol] <=> (4-hydroxyphenyl)acetate [extracellular] + H+ [extracellular]

424. Malonate semialdehyde(1-) export_0_0_0_1_1
   malonate semialdehyde [extracellular] <=> malonate semialdehyde [cytosol]

425. 3.4-dihydroxybenzoate export_0_0_0_1_1
   3,4-dihydroxybenzoate [extracellular] <=> 3,4-dihydroxybenzoate [cytosol]

426. 3.4-dihydroxybenzoate transport_0_0_0_1_1
   3,4-dihydroxybenzoate [cytosol] <=> 3,4-dihydroxybenzoate [mitochondrion]

427. (4-hydroxyphenyl)acetaldehyde export_0_0_0_1_1
   (4-hydroxyphenyl)acetaldehyde [cytosol] <=> (4-hydroxyphenyl)acetaldehyde [extracellular]

428. D-Mannitol export
   H+ [extracellular] + D-mannitol [extracellular] <=> H+ [cytosol] + D-mannitol [cytosol]

429. D-Mannitol export
   D-mannitol [cytosol] <=> D-mannitol [extracellular]

Subsystem: Transport